One subsystem of Leptolyngbya_sp.O-77 (paromita98/RECONSTRUCTION-OF-GENOME-SCALE-METABOLIC-MODEL), a genome-scale metabolic model of an organism or community that the file does not name: 4 reactions and 1 gene.

1. D-glucose-6-phosphate aldose-ketose-isomerase, EC 5.3.1.9
   D-glucose-6-phosphate ⇌ D-fructose-6-phosphate  (cytosol)
   Genes: NZ_AP017367_1_1253270_1251738
   KEGG R00771; MetaNetX MNXR106678

2. beta-D-Glucose 6-phosphate ketol-isomerase, EC 5.3.1.9
   beta-D-Glucose 6-phosphate ⇌ D-fructose-6-phosphate  (cytosol)
   Genes: NZ_AP017367_1_1253270_1251738

3. alpha-D-Glucose 6-phosphate ketol-isomerase, EC 5.3.1.9
   D-glucose-6-phosphate ⇌ beta-D-Glucose 6-phosphate  (cytosol)
   Genes: NZ_AP017367_1_1253270_1251738

4. alpha-D-Glucose 6-phosphate ketol-isomerase, EC 5.3.1.9
   6-O-phosphonato-alpha-D-glucopyranose ⇌ 6-O-phosphonato-beta-D-fructofuranose  (cytosol)
   Genes: NZ_AP017367_1_1253270_1251738

Subsystem: D-sorbitol biosynthesis I